Pathway: Biosynthesis of secondary metabolites - Vibrio owensii (part 1 of 3)
KEGG pathway vow01110
Organism: Vibrio owensii (Prokaryotes > Bacteria > other Gammaproteobacteria > Vibrio)
Projected from a reference pathway through KEGG orthologs, so not all of it need apply to this organism.
Class: Pathway map

Heme biosynthesis, plants and bacteria, glutamate => heme (module M00121, complete in this genome)
Step 1: L-Glutamate <=> L-Glutamyl-tRNA(Glu). tRNA(Glu) + L-Glutamate + ATP <=> L-Glutamyl-tRNA(Glu) + Diphosphate + AMP (R05578, EC 6.1.1.17). Catalysed by glutamyl-tRNA synthetase: A9237_04505.
Step 2: L-Glutamyl-tRNA(Glu) <=> (S)-4-Amino-5-oxopentanoate. L-Glutamyl-tRNA(Glu) + NADPH + H+ <=> (S)-4-Amino-5-oxopentanoate + tRNA(Glu) + NADP+ (R04109, EC 1.2.1.70). Catalysed by glutamyl-tRNA reductase: A9237_04600.
Step 3: (S)-4-Amino-5-oxopentanoate <=> 5-Aminolevulinate. 5-Aminolevulinate <=> (S)-4-Amino-5-oxopentanoate (R02272, EC 5.4.3.8). Catalysed by glutamate-1-semialdehyde 2,1-aminomutase: A9237_11540.
Step 4: 5-Aminolevulinate <=> Porphobilinogen. 2 5-Aminolevulinate <=> Porphobilinogen + 2 H2O (R00036, EC 4.2.1.24). Catalysed by porphobilinogen synthase: A9237_07705.
Step 5: Porphobilinogen <=> Hydroxymethylbilane. 4 Porphobilinogen + H2O <=> Hydroxymethylbilane + 4 Ammonia (R00084, EC 2.5.1.61). Catalysed by hydroxymethylbilane synthase: A9237_08715.
Step 6: Hydroxymethylbilane <=> Uroporphyrinogen III. Hydroxymethylbilane <=> Uroporphyrinogen III + H2O (R03165, EC 4.2.1.75). Catalysed by uroporphyrinogen-III synthase: A9237_08710.
Step 7: Uroporphyrinogen III <=> Coproporphyrinogen III. Uroporphyrinogen III <=> Coproporphyrinogen III + 4 CO2 (R03197, EC 4.1.1.37). Catalysed by uroporphyrinogen decarboxylase: A9237_09140.
Step 8: Coproporphyrinogen III <=> Protoporphyrinogen IX. Coproporphyrinogen III + Oxygen <=> Protoporphyrinogen IX + 2 CO2 + 2 H2O (R03220, EC 1.3.3.3). Catalysed by coproporphyrinogen III oxidase: A9237_08080. Alternatively: Coproporphyrinogen III + 2 S-Adenosyl-L-methionine <=> Protoporphyrinogen IX + 2 CO2 + 2 L-Methionine + 2 5'-Deoxyadenosine (R06895, EC 1.3.98.3). Catalysed by oxygen-independent coproporphyrinogen III oxidase: A9237_07655.
Step 9: Protoporphyrinogen IX <=> Protoporphyrin. Protoporphyrinogen IX + 3 Quinone <=> Protoporphyrin + 3 Hydroquinone (R09489, EC 1.3.5.3). Catalysed by menaquinone-dependent protoporphyrinogen oxidase: A9237_08455.
Step 10: Protoporphyrin <=> Heme. Protoporphyrin + Fe2+ <=> Heme + 2 H+ (R00310, EC 4.98.1.1). Catalysed by protoporphyrin/coproporphyrin ferrochelatase: A9237_04180.

Valine/isoleucine biosynthesis, pyruvate => valine / 2-oxobutanoate => isoleucine (module M00019, complete in this genome)
Step 1: Pyruvate <=> (S)-2-Acetolactate. (S)-2-Acetolactate + CO2 <=> 2 Pyruvate (R00226, EC 2.2.1.6). Catalysed by acetolactate synthase I/II/III large subunit: A9237_06475, A9237_08195; acetolactate synthase I/III small subunit: A9237_06470; acetolactate synthase II small subunit: A9237_08200.
Step 2: (S)-2-Acetolactate <=> 3-Hydroxy-3-methyl-2-oxobutanoic acid (R05071, EC 1.1.1.86). Catalysed by ketol-acid reductoisomerase: A9237_08015.
Step 3: 3-Hydroxy-3-methyl-2-oxobutanoic acid <=> (R)-2,3-Dihydroxy-3-methylbutanoate. (R)-2,3-Dihydroxy-3-methylbutanoate + NADP+ <=> 3-Hydroxy-3-methyl-2-oxobutanoic acid + NADPH + H+ (R04440, EC 1.1.1.86). Catalysed by ketol-acid reductoisomerase: A9237_08015.
Alternative to steps 2-3: (S)-2-Acetolactate => (R)-2,3-Dihydroxy-3-methylbutanoate. (R)-2,3-Dihydroxy-3-methylbutanoate + NADP+ <=> (S)-2-Acetolactate + NADPH + H+ (R04439, EC 1.1.1.86). Catalysed by ketol-acid reductoisomerase: A9237_08015.
Step 4: (R)-2,3-Dihydroxy-3-methylbutanoate <=> 3-Methyl-2-oxobutanoic acid. (R)-2,3-Dihydroxy-3-methylbutanoate <=> 3-Methyl-2-oxobutanoic acid + H2O (R04441, EC 4.2.1.9). Catalysed by dihydroxy-acid dehydratase: A9237_08210.
Step 5: 3-Methyl-2-oxobutanoic acid <=> L-Valine. L-Valine + 2-Oxoglutarate <=> 3-Methyl-2-oxobutanoic acid + L-Glutamate (R01214, EC 2.6.1.42). Catalysed by branched-chain amino acid aminotransferase: A9237_08205.
Step 6: New starting compound: 2-Oxobutanoate <=> (S)-2-Aceto-2-hydroxybutanoate. Pyruvate + 2-Oxobutanoate <=> (S)-2-Aceto-2-hydroxybutanoate + CO2 (R08648, EC 2.2.1.6). Catalysed by acetolactate synthase I/II/III large subunit: A9237_06475, A9237_08195; acetolactate synthase I/III small subunit: A9237_06470; acetolactate synthase II small subunit: A9237_08200.
Step 7: (S)-2-Aceto-2-hydroxybutanoate <=> (R)-3-Hydroxy-3-methyl-2-oxopentanoate (R05069, EC 1.1.1.86). Catalysed by ketol-acid reductoisomerase: A9237_08015.
Step 8: (R)-3-Hydroxy-3-methyl-2-oxopentanoate <=> (R)-2,3-Dihydroxy-3-methylpentanoate. (R)-2,3-Dihydroxy-3-methylpentanoate + NADP+ <=> (R)-3-Hydroxy-3-methyl-2-oxopentanoate + NADPH + H+ (R05068, EC 1.1.1.86). Catalysed by ketol-acid reductoisomerase: A9237_08015.
Step 9: (R)-2,3-Dihydroxy-3-methylpentanoate <=> (S)-3-Methyl-2-oxopentanoic acid. (R)-2,3-Dihydroxy-3-methylpentanoate <=> (S)-3-Methyl-2-oxopentanoic acid + H2O (R05070, EC 4.2.1.9). Catalysed by dihydroxy-acid dehydratase: A9237_08210.
Step 10: (S)-3-Methyl-2-oxopentanoic acid <=> L-Isoleucine. L-Isoleucine + 2-Oxoglutarate <=> (S)-3-Methyl-2-oxopentanoic acid + L-Glutamate (R02199, EC 2.6.1.42). Catalysed by branched-chain amino acid aminotransferase: A9237_08205.

Histidine biosynthesis, PRPP => histidine (module M00026, complete in this genome)
Step 1: 5-Phospho-alpha-D-ribose 1-diphosphate <=> 1-(5-Phospho-D-ribosyl)-ATP. 1-(5-Phospho-D-ribosyl)-ATP + Diphosphate <=> ATP + 5-Phospho-alpha-D-ribose 1-diphosphate (R01071, EC 2.4.2.17). Catalysed by ATP phosphoribosyltransferase: A9237_02245.
Step 2: 1-(5-Phospho-D-ribosyl)-ATP <=> Phosphoribosyl-AMP. 1-(5-Phospho-D-ribosyl)-ATP + H2O <=> Phosphoribosyl-AMP + Diphosphate (R04035, EC 3.6.1.31). Catalysed by phosphoribosyl-AMP cyclohydrolase / phosphoribosyl-ATP pyrophosphohydrolase: A9237_02210.
Step 3: Phosphoribosyl-AMP <=> 5-(5-Phospho-D-ribosylaminoformimino)-1-(5-phosphoribosyl)-imidazole-4-carboxamide. Phosphoribosyl-AMP + H2O <=> 5-(5-Phospho-D-ribosylaminoformimino)-1-(5-phosphoribosyl)-imidazole-4-carboxamide (R04037, EC 3.5.4.19). Catalysed by phosphoribosyl-AMP cyclohydrolase / phosphoribosyl-ATP pyrophosphohydrolase: A9237_02210.
Step 4: 5-(5-Phospho-D-ribosylaminoformimino)-1-(5-phosphoribosyl)-imidazole-4-carboxamide <=> N-(5'-Phospho-D-1'-ribulosylformimino)-5-amino-1-(5''-phospho-D-ribosyl)-4-imidazolecarboxamide (R04640, EC 5.3.1.16). Catalysed by phosphoribosylformimino-5-aminoimidazole carboxamide ribotide isomerase: A9237_02220.
Step 5: N-(5'-Phospho-D-1'-ribulosylformimino)-5-amino-1-(5''-phospho-D-ribosyl)-4-imidazolecarboxamide <=> D-erythro-1-(Imidazol-4-yl)glycerol 3-phosphate. N-(5'-Phospho-D-1'-ribulosylformimino)-5-amino-1-(5''-phospho-D-ribosyl)-4-imidazolecarboxamide + L-Glutamine <=> D-erythro-1-(Imidazol-4-yl)glycerol 3-phosphate + 1-(5'-Phosphoribosyl)-5-amino-4-imidazolecarboxamide + L-Glutamate (R04558, EC 4.3.2.10). Catalysed by imidazole glycerol-phosphate synthase subunit HisF: A9237_02215; imidazole glycerol-phosphate synthase subunit HisH: A9237_02225.
Step 6: D-erythro-1-(Imidazol-4-yl)glycerol 3-phosphate <=> 3-(Imidazol-4-yl)-2-oxopropyl phosphate. D-erythro-1-(Imidazol-4-yl)glycerol 3-phosphate <=> 3-(Imidazol-4-yl)-2-oxopropyl phosphate + H2O (R03457, EC 4.2.1.19). Catalysed by imidazoleglycerol-phosphate dehydratase / histidinol-phosphatase: A9237_02230.
Step 7: 3-(Imidazol-4-yl)-2-oxopropyl phosphate <=> L-Histidinol phosphate. L-Histidinol phosphate + 2-Oxoglutarate <=> 3-(Imidazol-4-yl)-2-oxopropyl phosphate + L-Glutamate (R03243, EC 2.6.1.9). Catalysed by histidinol-phosphate aminotransferase: A9237_02235.
Step 8: L-Histidinol phosphate <=> L-Histidinol. L-Histidinol phosphate + H2O <=> L-Histidinol + Orthophosphate (R03013, EC 3.1.3.15). Catalysed by imidazoleglycerol-phosphate dehydratase / histidinol-phosphatase: A9237_02230.
Step 9: L-Histidinol <=> L-Histidinal. L-Histidinol + NAD+ <=> L-Histidinal + NADH + H+ (R03012, EC 1.1.1.23). Catalysed by histidinol dehydrogenase: A9237_02240.
Step 10: L-Histidinal <=> L-Histidine. L-Histidinal + H2O + NAD+ <=> L-Histidine + NADH + H+ (R01163, EC 1.1.1.23). Catalysed by histidinol dehydrogenase: A9237_02240.

Riboflavin biosynthesis, plants and bacteria, GTP => riboflavin/FMN/FAD (module M00125, complete in this genome)
Step 1: GTP <=> 2,5-Diamino-6-(5-phospho-D-ribosylamino)pyrimidin-4(3H)-one. GTP + 4 H2O <=> Formate + 2,5-Diamino-6-(5-phospho-D-ribosylamino)pyrimidin-4(3H)-one + 2 Orthophosphate (R00425, EC 3.5.4.25). Catalysed by GTP cyclohydrolase II: A9237_14690, A9237_26250; 3,4-dihydroxy 2-butanone 4-phosphate synthase / GTP cyclohydrolase II: A9237_05000.
Step 2: 2,5-Diamino-6-(5-phospho-D-ribosylamino)pyrimidin-4(3H)-one <=> 5-Amino-6-(5'-phosphoribosylamino)uracil. 2,5-Diamino-6-(5-phospho-D-ribosylamino)pyrimidin-4(3H)-one + H2O <=> 5-Amino-6-(5'-phosphoribosylamino)uracil + Ammonia (R03459, EC 3.5.4.26). Catalysed by diaminohydroxyphosphoribosylaminopyrimidine deaminase / 5-amino-6-(5-phosphoribosylamino)uracil reductase: A9237_05010.
Step 3: 5-Amino-6-(5'-phosphoribosylamino)uracil <=> 5-Amino-6-(5'-phospho-D-ribitylamino)uracil. 5-Amino-6-(5'-phospho-D-ribitylamino)uracil + NADP+ <=> 5-Amino-6-(5'-phosphoribosylamino)uracil + NADPH + H+ (R03458, EC 1.1.1.193). Catalysed by diaminohydroxyphosphoribosylaminopyrimidine deaminase / 5-amino-6-(5-phosphoribosylamino)uracil reductase: A9237_05010.
Step 4: 5-Amino-6-(5'-phospho-D-ribitylamino)uracil <=> 5-Amino-6-(1-D-ribitylamino)uracil. 5-Amino-6-(5'-phospho-D-ribitylamino)uracil + H2O <=> 5-Amino-6-(1-D-ribitylamino)uracil + Orthophosphate (R07280, EC 3.1.3.104). Catalysed by FMN hydrolase / 5-amino-6-(5-phospho-D-ribitylamino)uracil phosphatase: A9237_08755.
Step 5: New starting compound: D-Ribulose 5-phosphate <=> L-3,4-Dihydroxybutan-2-one 4-phosphate. D-Ribulose 5-phosphate <=> L-3,4-Dihydroxybutan-2-one 4-phosphate + Formate (R07281, EC 4.1.99.12). Catalysed by 3,4-dihydroxy 2-butanone 4-phosphate synthase: A9237_18905; 3,4-dihydroxy 2-butanone 4-phosphate synthase / GTP cyclohydrolase II: A9237_05000.
Step 6: 5-Amino-6-(1-D-ribitylamino)uracil + L-3,4-Dihydroxybutan-2-one 4-phosphate <=> 6,7-Dimethyl-8-(D-ribityl)lumazine. 5-Amino-6-(1-D-ribitylamino)uracil + L-3,4-Dihydroxybutan-2-one 4-phosphate <=> 6,7-Dimethyl-8-(D-ribityl)lumazine + 2 H2O + Orthophosphate (R04457, EC 2.5.1.78). Catalysed by 6,7-dimethyl-8-ribityllumazine synthase: A9237_04995.
Step 7: 6,7-Dimethyl-8-(D-ribityl)lumazine <=> Riboflavin. 2 6,7-Dimethyl-8-(D-ribityl)lumazine <=> Riboflavin + 5-Amino-6-(1-D-ribitylamino)uracil (R00066, EC 2.5.1.9). Catalysed by riboflavin synthase: A9237_00645, A9237_05005.
Step 8: Riboflavin <=> FMN. ATP + Riboflavin <=> ADP + FMN (R00549, EC 2.7.1.26). Catalysed by riboflavin kinase / FMN adenylyltransferase: A9237_05740.
Step 9: FMN <=> FAD. ATP + FMN <=> Diphosphate + FAD (R00161, EC 2.7.7.2). Catalysed by riboflavin kinase / FMN adenylyltransferase: A9237_05740.

Menaquinone biosynthesis, chorismate (+ polyprenyl-PP) => menaquinol (module M00116, complete in this genome)
Step 1: Chorismate <=> Isochorismate (R01717, EC 5.4.4.2). Catalysed by isochorismate synthase: A9237_03880; menaquinone-specific isochorismate synthase: A9237_03710.
Step 2: Isochorismate <=> 2-Succinyl-5-enolpyruvyl-6-hydroxy-3-cyclohexene-1-carboxylate. Isochorismate + 2-Oxoglutarate <=> 2-Succinyl-5-enolpyruvyl-6-hydroxy-3-cyclohexene-1-carboxylate + CO2 (R08165, EC 2.2.1.9). Catalysed by 2-succinyl-5-enolpyruvyl-6-hydroxy-3-cyclohexene-1-carboxylate synthase: A9237_03705.
Step 3: 2-Succinyl-5-enolpyruvyl-6-hydroxy-3-cyclohexene-1-carboxylate <=> (1R,6R)-6-Hydroxy-2-succinylcyclohexa-2,4-diene-1-carboxylate. 2-Succinyl-5-enolpyruvyl-6-hydroxy-3-cyclohexene-1-carboxylate <=> (1R,6R)-6-Hydroxy-2-succinylcyclohexa-2,4-diene-1-carboxylate + Pyruvate (R08166, EC 4.2.99.20). Catalysed by 2-succinyl-6-hydroxy-2,4-cyclohexadiene-1-carboxylate synthase: A9237_03700.
Step 4: (1R,6R)-6-Hydroxy-2-succinylcyclohexa-2,4-diene-1-carboxylate <=> 2-Succinylbenzoate. 2-Succinylbenzoate + H2O <=> (1R,6R)-6-Hydroxy-2-succinylcyclohexa-2,4-diene-1-carboxylate (R04031, EC 4.2.1.113). Catalysed by o-succinylbenzoate synthase: A9237_03690.
Step 5: 2-Succinylbenzoate <=> 2-Succinylbenzoyl-CoA. ATP + 2-Succinylbenzoate + CoA <=> AMP + Diphosphate + 2-Succinylbenzoyl-CoA (R04030, EC 6.2.1.26). Catalysed by o-succinylbenzoate---CoA ligase: A9237_03685.
Step 6: 2-Succinylbenzoyl-CoA <=> 1,4-Dihydroxy-2-naphthoyl-CoA. 2-Succinylbenzoyl-CoA <=> 1,4-Dihydroxy-2-naphthoyl-CoA + H2O (R07263, EC 4.1.3.36). Catalysed by naphthoate synthase: A9237_03695.
Step 7: 1,4-Dihydroxy-2-naphthoyl-CoA <=> 1,4-Dihydroxy-2-naphthoate. 1,4-Dihydroxy-2-naphthoyl-CoA + H2O <=> 1,4-Dihydroxy-2-naphthoate + CoA (R07262, EC 3.1.2.28). Catalysed by 1,4-dihydroxy-2-naphthoyl-CoA hydrolase: A9237_20880.
Step 8: 1,4-Dihydroxy-2-naphthoate + all-trans-Polyprenyl diphosphate <=> Demethylmenaquinol. all-trans-Polyprenyl diphosphate + 1,4-Dihydroxy-2-naphthoate <=> Demethylmenaquinol + Diphosphate + CO2 (R10757, EC 2.5.1.74). Catalysed by 1,4-dihydroxy-2-naphthoate polyprenyltransferase: A9237_06975.
Step 9: Demethylmenaquinol <=> Menaquinol. Demethylmenaquinol + S-Adenosyl-L-methionine <=> Menaquinol + S-Adenosyl-L-homocysteine (R09736, EC 2.1.1.163). Catalysed by demethylmenaquinone methyltransferase / 2-methoxy-6-polyprenyl-1,4-benzoquinol methylase: A9237_07740.

Ubiquinone biosynthesis, prokaryotes, chorismate (+ polyprenyl-PP) => ubiquinol (module M00117, complete in this genome)
Step 1: Chorismate <=> 4-Hydroxybenzoate. 4-Hydroxybenzoate + Pyruvate <=> Chorismate (R01302, EC 4.1.3.40). Catalysed by chorismate lyase: A9237_08905.
Step 2: 4-Hydroxybenzoate + all-trans-Polyprenyl diphosphate <=> 4-Hydroxy-3-polyprenylbenzoate. all-trans-Polyprenyl diphosphate + 4-Hydroxybenzoate <=> 4-Hydroxy-3-polyprenylbenzoate + Diphosphate (R05000, EC 2.5.1.39). Catalysed by 4-hydroxybenzoate polyprenyltransferase: A9237_08910.
Step 3: 4-Hydroxy-3-polyprenylbenzoate <=> 2-Polyprenylphenol. 2-Polyprenylphenol + CO2 <=> 4-Hydroxy-3-polyprenylbenzoate (R04985, EC 4.1.1.98). Catalysed by 4-hydroxy-3-polyprenylbenzoate decarboxylase: A9237_08650; flavin prenyltransferase: A9237_06645.
Step 4: 2-Polyprenylphenol <=> 2-Polyprenyl-6-hydroxyphenol. 2-Polyprenylphenol + NADPH + H+ + Oxygen <=> 2-Polyprenyl-6-hydroxyphenol + NADP+ + H2O (R08768, EC 1.14.13.240). Catalysed by 2-polyprenylphenol 6-hydroxylase: A9237_10915.
Step 5: 2-Polyprenyl-6-hydroxyphenol <=> 2-Polyprenyl-6-methoxyphenol. 2-Polyprenyl-6-hydroxyphenol + S-Adenosyl-L-methionine <=> 2-Polyprenyl-6-methoxyphenol + S-Adenosyl-L-homocysteine (R08769, EC 2.1.1.222). Catalysed by 2-polyprenyl-6-hydroxyphenyl methylase / 3-demethylubiquinone-9 3-methyltransferase: A9237_14630.
Step 6: 2-Polyprenyl-6-methoxyphenol <=> 2-Methoxy-6-all-trans-polyprenyl-1,4-benzoquinol. 2-Polyprenyl-6-methoxyphenol + Oxygen <=> 2-Methoxy-6-all-trans-polyprenyl-1,4-benzoquinol + H2O (R12658, EC 1.14.13.-). Catalysed by 2-octaprenyl-6-methoxyphenol hydroxylase: A9237_10910.
Step 7: 2-Methoxy-6-all-trans-polyprenyl-1,4-benzoquinol <=> 5-Methoxy-2-methyl-3-(all-trans-polyprenyl)benzene-1,4-diol. S-Adenosyl-L-methionine + 2-Methoxy-6-all-trans-polyprenyl-1,4-benzoquinol <=> S-Adenosyl-L-homocysteine + 5-Methoxy-2-methyl-3-(all-trans-polyprenyl)benzene-1,4-diol (R09737, EC 2.1.1.201). Catalysed by demethylmenaquinone methyltransferase / 2-methoxy-6-polyprenyl-1,4-benzoquinol methylase: A9237_07740.
Step 8: 5-Methoxy-2-methyl-3-(all-trans-polyprenyl)benzene-1,4-diol <=> 3-Demethylubiquinol. 5-Methoxy-2-methyl-3-(all-trans-polyprenyl)benzene-1,4-diol + Reduced acceptor + Oxygen <=> 3-Demethylubiquinol + Acceptor + H2O (R12067, EC 1.14.99.60). Catalysed by 3-demethoxyubiquinol 3-hydroxylase: ubiF (A9237_04735).
Step 9: 3-Demethylubiquinol <=> Ubiquinol. S-Adenosyl-L-methionine + 3-Demethylubiquinol <=> S-Adenosyl-L-homocysteine + Ubiquinol (R12657, EC 2.1.1.64). Catalysed by 2-polyprenyl-6-hydroxyphenyl methylase / 3-demethylubiquinone-9 3-methyltransferase: A9237_14630.

C5 isoprenoid biosynthesis, non-mevalonate pathway (module M00096, complete in this genome)
Step 1: D-Glyceraldehyde 3-phosphate + Pyruvate <=> 1-Deoxy-D-xylulose 5-phosphate. Pyruvate + D-Glyceraldehyde 3-phosphate <=> 1-Deoxy-D-xylulose 5-phosphate + CO2 (R05636, EC 2.2.1.7). Catalysed by 1-deoxy-D-xylulose-5-phosphate synthase: A9237_04975.
Step 2: 1-Deoxy-D-xylulose 5-phosphate <=> 2-C-Methyl-D-erythritol 4-phosphate. 2-C-Methyl-D-erythritol 4-phosphate + NADP+ <=> 1-Deoxy-D-xylulose 5-phosphate + NADPH + H+ (R05688, EC 1.1.1.267). Catalysed by 1-deoxy-D-xylulose-5-phosphate reductoisomerase: A9237_12480.
Step 3: 2-C-Methyl-D-erythritol 4-phosphate <=> 4-(Cytidine 5'-diphospho)-2-C-methyl-D-erythritol. 2-C-Methyl-D-erythritol 4-phosphate + CTP <=> 4-(Cytidine 5'-diphospho)-2-C-methyl-D-erythritol + Diphosphate (R05633, EC 2.7.7.60). Catalysed by 2-C-methyl-D-erythritol 4-phosphate cytidylyltransferase: A9237_11045.
Step 4: 4-(Cytidine 5'-diphospho)-2-C-methyl-D-erythritol <=> 2-Phospho-4-(cytidine 5'-diphospho)-2-C-methyl-D-erythritol. 4-(Cytidine 5'-diphospho)-2-C-methyl-D-erythritol + ATP <=> 2-Phospho-4-(cytidine 5'-diphospho)-2-C-methyl-D-erythritol + ADP (R05634, EC 2.7.1.148). Catalysed by 4-diphosphocytidyl-2-C-methyl-D-erythritol kinase: A9237_04610.
Step 5: 2-Phospho-4-(cytidine 5'-diphospho)-2-C-methyl-D-erythritol <=> 2-C-Methyl-D-erythritol 2,4-cyclodiphosphate. 2-Phospho-4-(cytidine 5'-diphospho)-2-C-methyl-D-erythritol <=> 2-C-Methyl-D-erythritol 2,4-cyclodiphosphate + CMP (R05637, EC 4.6.1.12). Catalysed by 2-C-methyl-D-erythritol 2,4-cyclodiphosphate synthase: A9237_11050.
Step 6: 2-C-Methyl-D-erythritol 2,4-cyclodiphosphate <=> 1-Hydroxy-2-methyl-2-butenyl 4-diphosphate. 2-C-Methyl-D-erythritol 2,4-cyclodiphosphate + 2 Reduced ferredoxin <=> 1-Hydroxy-2-methyl-2-butenyl 4-diphosphate + H2O + 2 Oxidized ferredoxin (R08689, EC 1.17.7.1). Catalysed by (E)-4-hydroxy-3-methylbut-2-enyl-diphosphate synthase: A9237_05330. Alternatively: 1-Hydroxy-2-methyl-2-butenyl 4-diphosphate + H2O + Oxidized flavodoxin <=> 2-C-Methyl-D-erythritol 2,4-cyclodiphosphate + Reduced flavodoxin (R10859, EC 1.17.7.3). Catalysed by (E)-4-hydroxy-3-methylbut-2-enyl-diphosphate synthase: A9237_05330.
Step 7: 1-Hydroxy-2-methyl-2-butenyl 4-diphosphate <=> Isopentenyl diphosphate. 1-Hydroxy-2-methyl-2-butenyl 4-diphosphate + 2 Reduced ferredoxin + 2 H+ <=> Isopentenyl diphosphate + 2 Oxidized ferredoxin + H2O (R05884, EC 1.17.7.4). Catalysed by 4-hydroxy-3-methylbut-2-en-1-yl diphosphate reductase: A9237_05720.
Step 8: Isopentenyl diphosphate <=> Dimethylallyl diphosphate (R01123, EC 5.3.3.2). Catalysed by isopentenyl-diphosphate Delta-isomerase: A9237_17480.

Siroheme biosynthesis, glutamyl-tRNA => siroheme (module M00846, complete in this genome)
Step 1: L-Glutamyl-tRNA(Glu) <=> (S)-4-Amino-5-oxopentanoate. Reaction R04109 (A9237_04600), as in step 2 of module M00121.
Step 2: (S)-4-Amino-5-oxopentanoate <=> 5-Aminolevulinate. Reaction R02272 (A9237_11540), as in step 3 of module M00121.
Step 3: 5-Aminolevulinate <=> Porphobilinogen. Reaction R00036 (A9237_07705), as in step 4 of module M00121.
Step 4: Porphobilinogen <=> Hydroxymethylbilane. Reaction R00084 (A9237_08715), as in step 5 of module M00121.
Step 5: Hydroxymethylbilane <=> Uroporphyrinogen III. Reaction R03165 (A9237_08710), as in step 6 of module M00121.
Step 6: Uroporphyrinogen III <=> Precorrin 2. 2 S-Adenosyl-L-methionine + Uroporphyrinogen III <=> 2 S-Adenosyl-L-homocysteine + Precorrin 2 (R03194, EC 2.1.1.107). Catalysed by uroporphyrin-III C-methyltransferase / precorrin-2 dehydrogenase / sirohydrochlorin ferrochelatase: A9237_25290; uroporphyrin-III C-methyltransferase: A9237_06755, A9237_20030, A9237_21455; uroporphyrin-III C-methyltransferase: A9237_08705.
Step 7: Precorrin 2 <=> Sirohydrochlorin. Precorrin 2 + NAD+ <=> Sirohydrochlorin + NADH + H+ (R03947, EC 1.3.1.76). Catalysed by uroporphyrin-III C-methyltransferase / precorrin-2 dehydrogenase / sirohydrochlorin ferrochelatase: A9237_25290; precorrin-2 dehydrogenase: A9237_00060.
Step 8: Sirohydrochlorin <=> Siroheme. Siroheme + 2 H+ <=> Fe2+ + Sirohydrochlorin (R02864, EC 4.99.1.4). Catalysed by uroporphyrin-III C-methyltransferase / precorrin-2 dehydrogenase / sirohydrochlorin ferrochelatase: A9237_25290.

Ubiquinone biosynthesis, O2-independent, prokaryotes, chorismate (+ polyprenyl-PP) => ubiquinol (module M00989, complete in this genome)
Step 1: Chorismate <=> 4-Hydroxybenzoate. Reaction R01302 (A9237_08905), as in step 1 of module M00117.
Step 2: 4-Hydroxybenzoate + all-trans-Polyprenyl diphosphate <=> 4-Hydroxy-3-polyprenylbenzoate. Reaction R05000 (A9237_08910), as in step 2 of module M00117.
Step 3: 4-Hydroxy-3-polyprenylbenzoate <=> 2-Polyprenylphenol. Reaction R04985 (A9237_08650, A9237_06645), as in step 3 of module M00117.
Step 4: 2-Polyprenylphenol <=> 2-Polyprenyl-6-hydroxyphenol. 2-Polyprenylphenol + Prephenate + Acceptor <=> 2-Polyprenyl-6-hydroxyphenol + Phenylpyruvate + CO2 + Reduced acceptor (R13439, EC 1.97.1.15). Catalysed by 2-(all-trans-polyprenyl)phenol 6-hydroxylase (prephenate) UbiU: A9237_11685; 2-(all-trans-polyprenyl)phenol 6-hydroxylase (prephenate) UbiV: A9237_11680.
Step 5: 2-Polyprenyl-6-hydroxyphenol <=> 2-Polyprenyl-6-methoxyphenol. Reaction R08769 (A9237_14630), as in step 5 of module M00117.
Step 6: 2-Polyprenyl-6-methoxyphenol <=> 2-Methoxy-6-all-trans-polyprenyl-1,4-benzoquinol. 2-Polyprenyl-6-methoxyphenol + Prephenate + Acceptor <=> 2-Methoxy-6-all-trans-polyprenyl-1,4-benzoquinol + Phenylpyruvate + CO2 + Reduced acceptor (R13440, EC 1.97.1.15). Catalysed by 2-(all-trans-polyprenyl)phenol 6-hydroxylase (prephenate) UbiU: A9237_11685; 2-(all-trans-polyprenyl)phenol 6-hydroxylase (prephenate) UbiV: A9237_11680.
Step 7: 2-Methoxy-6-all-trans-polyprenyl-1,4-benzoquinol <=> 5-Methoxy-2-methyl-3-(all-trans-polyprenyl)benzene-1,4-diol. Reaction R09737 (A9237_07740), as in step 7 of module M00117.
Step 8: 5-Methoxy-2-methyl-3-(all-trans-polyprenyl)benzene-1,4-diol <=> 3-Demethylubiquinol. 5-Methoxy-2-methyl-3-(all-trans-polyprenyl)benzene-1,4-diol + Prephenate + Acceptor <=> 3-Demethylubiquinol + Phenylpyruvate + CO2 + Reduced acceptor (R13441, EC 1.97.1.15). Catalysed by 2-(all-trans-polyprenyl)phenol 6-hydroxylase (prephenate) UbiU: A9237_11685; 2-(all-trans-polyprenyl)phenol 6-hydroxylase (prephenate) UbiV: A9237_11680.
Step 9: 3-Demethylubiquinol <=> Ubiquinol. Reaction R12657 (A9237_14630), as in step 9 of module M00117.

Shikimate pathway, phosphoenolpyruvate + erythrose-4P => chorismate (module M00022, complete in this genome)
Step 1: Phosphoenolpyruvate + D-Erythrose 4-phosphate <=> 2-Dehydro-3-deoxy-D-arabino-heptonate 7-phosphate. Phosphoenolpyruvate + D-Erythrose 4-phosphate + H2O <=> 2-Dehydro-3-deoxy-D-arabino-heptonate 7-phosphate + Orthophosphate (R01826, EC 2.5.1.54). Catalysed by 3-deoxy-7-phosphoheptulonate synthase: A9237_00070, A9237_05675, A9237_23025.
Step 2: 2-Dehydro-3-deoxy-D-arabino-heptonate 7-phosphate <=> 3-Dehydroquinate. 2-Dehydro-3-deoxy-D-arabino-heptonate 7-phosphate <=> 3-Dehydroquinate + Orthophosphate (R03083, EC 4.2.3.4). Catalysed by 3-dehydroquinate synthase: A9237_09990.
Step 3: 3-Dehydroquinate <=> 3-Dehydroshikimate. 3-Dehydroquinate <=> 3-Dehydroshikimate + H2O (R03084, EC 4.2.1.10). Catalysed by 3-dehydroquinate dehydratase II: A9237_09290.
Step 4: 3-Dehydroshikimate <=> Shikimate. Shikimate + NADP+ <=> 3-Dehydroshikimate + NADPH + H+ (R02413, EC 1.1.1.25). Catalysed by shikimate dehydrogenase: A9237_08075.
Step 5: Shikimate <=> Shikimate 3-phosphate. ATP + Shikimate <=> ADP + Shikimate 3-phosphate (R02412, EC 2.7.1.71). Catalysed by shikimate kinase: A9237_09985.
Step 6: Shikimate 3-phosphate <=> 5-O-(1-Carboxyvinyl)-3-phosphoshikimate. Phosphoenolpyruvate + Shikimate 3-phosphate <=> Orthophosphate + 5-O-(1-Carboxyvinyl)-3-phosphoshikimate (R03460, EC 2.5.1.19). Catalysed by 3-phosphoshikimate 1-carboxyvinyltransferase: A9237_03220.
Step 7: 5-O-(1-Carboxyvinyl)-3-phosphoshikimate <=> Chorismate. 5-O-(1-Carboxyvinyl)-3-phosphoshikimate <=> Chorismate + Orthophosphate (R01714, EC 4.2.3.5). Catalysed by chorismate synthase: A9237_13070.

Tryptophan biosynthesis, chorismate => tryptophan (module M00023, complete in this genome)
Step 1: Chorismate <=> Anthranilate. Chorismate + Ammonia <=> Anthranilate + Pyruvate + H2O (R00985, EC 4.1.3.27). Catalysed by anthranilate synthase component I: A9237_14490; anthranilate synthase component II: A9237_14485. Alternatively: Chorismate + L-Glutamine <=> Anthranilate + Pyruvate + L-Glutamate (R00986, EC 4.1.3.27). Catalysed by anthranilate synthase component I: A9237_14490; anthranilate synthase component II: A9237_14485.
Step 2: Anthranilate <=> N-(5-Phospho-D-ribosyl)anthranilate. N-(5-Phospho-D-ribosyl)anthranilate + Diphosphate <=> Anthranilate + 5-Phospho-alpha-D-ribose 1-diphosphate (R01073, EC 2.4.2.18). Catalysed by anthranilate phosphoribosyltransferase: A9237_14480.
Step 3: N-(5-Phospho-D-ribosyl)anthranilate <=> 1-(2-Carboxyphenylamino)-1-deoxy-D-ribulose 5-phosphate (R03509, EC 5.3.1.24). Catalysed by indole-3-glycerol phosphate synthase / phosphoribosylanthranilate isomerase: A9237_14475.
Step 4: 1-(2-Carboxyphenylamino)-1-deoxy-D-ribulose 5-phosphate <=> Indoleglycerol phosphate. 1-(2-Carboxyphenylamino)-1-deoxy-D-ribulose 5-phosphate <=> Indoleglycerol phosphate + CO2 + H2O (R03508, EC 4.1.1.48). Catalysed by indole-3-glycerol phosphate synthase / phosphoribosylanthranilate isomerase: A9237_14475.
Step 5: Indoleglycerol phosphate <=> L-Tryptophan. L-Serine + Indoleglycerol phosphate <=> L-Tryptophan + D-Glyceraldehyde 3-phosphate + H2O (R02722, EC 4.2.1.20). Catalysed by tryptophan synthase alpha chain: A9237_14465; tryptophan synthase beta chain: A9237_14470.

Glyoxylate cycle (module M00012, complete in this genome)
Step 1: Acetyl-CoA + Oxaloacetate <=> Citrate. Citrate + CoA <=> Acetyl-CoA + H2O + Oxaloacetate (R00351, EC 2.3.3.1, 2.3.3.5). Catalysed by citrate synthase: A9237_04080; 2-methylcitrate synthase: A9237_16450.
Step 2: Citrate <=> cis-Aconitate. Citrate <=> cis-Aconitate + H2O (R01325, EC 4.2.1.3). Catalysed by aconitate hydratase 2 / 2-methylisocitrate dehydratase: A9237_11435.
Step 3: cis-Aconitate <=> Isocitrate. Isocitrate <=> cis-Aconitate + H2O (R01900, EC 4.2.1.3). Catalysed by aconitate hydratase 2 / 2-methylisocitrate dehydratase: A9237_11435.
Step 4: Isocitrate <=> Glyoxylate. Isocitrate <=> Succinate + Glyoxylate (R00479, EC 4.1.3.1). Catalysed by isocitrate/methylisocitrate lyase: A9237_05445.
Step 5: Acetyl-CoA + Glyoxylate <=> (S)-Malate. (S)-Malate + CoA <=> Acetyl-CoA + H2O + Glyoxylate (R00472, EC 2.3.3.9). Catalysed by malate synthase: A9237_05450.
Step 6: (S)-Malate <=> Oxaloacetate. (S)-Malate + NAD+ <=> Oxaloacetate + NADH + H+ (R00342, EC 1.1.1.37). Catalysed by malate dehydrogenase: A9237_06605.

Threonine biosynthesis, aspartate => homoserine => threonine (module M00018, complete in this genome)
Step 1: L-Aspartate <=> 4-Phospho-L-aspartate. ATP + L-Aspartate <=> ADP + 4-Phospho-L-aspartate (R00480, EC 2.7.2.4). Catalysed by aspartate kinase: A9237_10170, A9237_11105, A9237_16095; bifunctional aspartokinase / homoserine dehydrogenase 1: A9237_05920; bifunctional aspartokinase / homoserine dehydrogenase 2: metL (A9237_09890).
Step 2: 4-Phospho-L-aspartate <=> L-Aspartate 4-semialdehyde. L-Aspartate 4-semialdehyde + Orthophosphate + NADP+ <=> 4-Phospho-L-aspartate + NADPH + H+ (R02291, EC 1.2.1.11). Catalysed by aspartate-semialdehyde dehydrogenase: A9237_13115, A9237_13420.
